BmicrotiRI (maureencarey/paradigm): Lipids
Organism: an organism or community that the file does not name
12 reactions and 4 genes.
The model file names no subsystems; reactions are grouped by the subsystem or pathway that their identifiers have in BiGG, VMH, KEGG or MetaCyc, so a group may be only a fragment of its pathway.

1. Fatty acid  CoA ligase  Iso C140
   ATP + CoA + Fatty acid (Iso-C14:0) → AMP + Iso C140 CoA + Diphosphate  (cytoplasm)
   Genes: BMR1_01G02785-t32_1-p1
   MetaNetX MNXR99146

2. Fatty acid  CoA ligase  anteiso C150
   ATP + CoA + Fatty acid (Anteiso-C15:0) → AMP + Anteiso C150 CoA + Diphosphate  (cytoplasm)
   Genes: BMR1_01G02785-t32_1-p1
   MetaNetX MNXR99152

3. Fatty acid  CoA ligase  Iso C160
   ATP + CoA + Fatty acid (iso-C16:0) → AMP + Iso C160 CoA + Diphosphate  (cytoplasm)
   Genes: BMR1_01G02785-t32_1-p1
   MetaNetX MNXR99154

4. Fatty acid  CoA ligase  Iso C170
   ATP + CoA + Fatty acid (Iso-C17:0) → AMP + Iso C170 CoA + Diphosphate  (cytoplasm)
   Genes: BMR1_01G02785-t32_1-p1
   MetaNetX MNXR99160

5. Fatty acid  CoA ligase  anteiso C170
   ATP + CoA + Fatty acid (Anteiso-C17:0) → AMP + Anteiso C170 CoA + Diphosphate  (cytoplasm)
   Genes: BMR1_01G02785-t32_1-p1
   MetaNetX MNXR99161

6. Phosphatidate cytidylyltransferase
   0.01 1 2 diacyl sn glycerol 3 phosphate + CTP + H+ → 0.01 CDPdiacylglycerol B subtilis + Diphosphate  (cytoplasm)
   Genes: BMR1_01G03300-t32_1-p1
   MetaNetX MNXR102618

7. Fatty acid  CoA ligase  anteiso C171
   ATP + CoA + Fatty acid (Anteiso-C17:1) → AMP + Anteiso C171 CoA + Diphosphate  (cytoplasm)
   Genes: BMR1_01G02785-t32_1-p1
   MetaNetX MNXR99163

8. Fatty acid  CoA ligase  Iso C161
   ATP + CoA + Fatty acid (Iso-C16:1) → AMP + Iso C161 CoA + Diphosphate  (cytoplasm)
   Genes: BMR1_01G02785-t32_1-p1
   MetaNetX MNXR99157

9. Fatty acid  CoA ligase  Iso C150
   ATP + CoA + Fatty acid (Iso-C15:0) → AMP + Iso C150 CoA + Diphosphate  (cytoplasm)
   Genes: BMR1_01G02785-t32_1-p1
   MetaNetX MNXR99151

10. Fatty acid  CoA ligase  Iso C171
   ATP + CoA + Fatty acid (Iso-C17:1) → AMP + Iso C171 CoA + Diphosphate  (cytoplasm)
   Genes: BMR1_01G02785-t32_1-p1
   MetaNetX MNXR99162

11. Di trans poly cis Decaprenyl diphosphateisopentenyl diphosphate undecaprenylcistransferase
   7 Isopentenyl diphosphate + Trans trans cis Geranylgeranyl pyrophosphate → Di trans poly cis Undecaprenyl diphosphate + 7 Diphosphate  (cytoplasm)
   Genes: BMR1_01G01680-t32_1-p1
   MetaNetX MNXR100875

12. Phosphatidylserine decarboxylase
   0.01 Phosphatidylserine B subtilis → CO2 + 0.01 Phosphatidylethanolamine B subtilis  (cytoplasm)
   Genes: BmR1_04g07045-t32_1-p1
   MetaNetX MNXR103236

Genes: BMR1_01G02785-t32_1-p1, BMR1_01G03300-t32_1-p1, BMR1_01G01680-t32_1-p1, BmR1_04g07045-t32_1-p1